One subsystem of 1218173.9 (emmamglass/ProbioticsAndWomensHealth), a genome-scale metabolic model of Alkalihalobacillus alcalophilus ATCC 27647 = CGMCC 1.3604: 34 reactions and 52 genes.
The model file names no subsystems; reactions are grouped by the subsystem or pathway that their identifiers have in BiGG, VMH, KEGG or MetaCyc, so a group may be only a fragment of its pathway.
The model names genes by KEGG entries, such as jsv:CNX70_24600. These are probably homologs, not this organism's own genes.

1. Serine Acetyltransferase, EC 2.3.1.30
   L-Serine + Acetyl-CoA <-> O-Acetyl-L-serine + CoA  (cytosol)
   Genes: jsv:CNX70_24600 or bpf:BpOF4_08440

2. Cysteine Synthase, EC 2.5.1.47, 2.5.1.65
   H2S + O-Acetyl-L-serine -> Acetate + L-Cysteine  (cytosol)
   Genes: bpf:BpOF4_20154 or bha:BH3271 or pfla:Pflav_073950 or bpf:BpOF4_08340

3. O-Acetyl-L-Homoserine Succinate-Lyase (Adding Cysteine), EC 2.5.1.48
   O-Acetyl-L-homoserine + L-Cysteine -> Acetate + H+ + Cystathionine  (cytosol)
   Genes: bkw:BkAM31D_10850 or oih:OB2949

4. O-Succinylhomoserine (Thiol)-Lyase, EC 2.5.1.48, 4.2.99.9
   L-Cysteine + O-Succinyl-L-homoserine -> (2R)-2-azaniumyl-4-{[(2R)-2-azaniumyl-2-carboxylatoethyl]sulfanyl}butanoate + Succinate + H+  (cytosol)
   Genes: bkw:BkAM31D_10850 or oih:OB2949

5. Beta-cystathionase, EC 4.4.1.8
   H2O + (2R)-2-azaniumyl-4-{[(2R)-2-azaniumyl-2-carboxylatoethyl]sulfanyl}butanoate -> NH3 + Pyruvate + Homocysteine  (cytosol)
   Genes: fia:NA23_01565 or bkw:BkAM31D_19280 or fno:Fnod_0217

6. 3-Mercaptopyruvate:cyanide sulfurtransferase, EC 2.8.1.2
   Mercaptopyruvate + Sulfite <-> Pyruvate + H2S2O3  (cytosol)
   Genes: nph:NP_2670A or hwa:HQ_2288A or lyg:C1N55_08555

7. L-Cystine L-Cysteine-Lyase (Deaminating), EC 4.4.1.1, 4.4.1.8
   L-Cystine + H2O <-> Thiocysteine + NH3 + Pyruvate  (cytosol)
   Genes: fia:NA23_01565 or bkw:BkAM31D_19280 or fno:Fnod_0217

8. 5-Methyltetrahydrofolate:L-homocysteine S-methyltransferase, EC 2.1.1.13
   Homocysteine + 5-Methyltetrahydrofolate <-> Tetrahydrofolate + L-Methionine  (cytosol)
   Genes: daa:AKL17_2636 or bkw:BkAM31D_10860

9. 2-keto-4-methylthiobutyrate transamination, EC 2.6.1.5, 2.6.1.57
   4-methylthio 2-oxobutyrate + L-Glutamate <-> L-Methionine + 2-Oxoglutarate  (cytosol)
   Genes: mdv:C5Q96_00430 or bkw:BkAM31D_04210

10. L-Methionine methanethiol-lyase (deaminating), EC 4.4.1.11
   H2O + L-Methionine -> 2-Oxobutyrate + MTTL + NH3  (cytosol)
   Genes: ppun:PP4_08180 or cbi:CLJ_B0032

11. Methionine Adenosyltransferase, EC 2.5.1.6
   H2O + ATP + L-Methionine -> Phosphate + PPi + S-Adenosyl-L-methionine + H+  (cytosol)
   Genes: bkw:BkAM31D_19200

12. DNA (cytosine-5-)-methyltransferase, EC 2.1.1.37
   DNA cytosine + S-Adenosyl-L-methionine <-> DNA 5-methylcytosine + S-Adenosyl-homocysteine + H+  (cytosol)
   Genes: flm:MY04_2172 or sus:Acid_1700 or baml:BAM5036_0797 or mho:MHO_0360 or echg:FY206_05140 or ank:AnaeK_3948

13. S-Adenosyl-L-homocysteine homocysteinylribohydrolase, EC 3.2.2.9
   H2O + S-Adenosyl-homocysteine <-> S-Ribosylhomocysteine + Adenine  (cytosol)
   Genes: bkw:BkAM31D_18940 or bfm:BP422_16595 or bpf:BpOF4_12870

14. 5'-methylthioadenosine nucleosidase, EC 3.2.2.16, 3.2.2.9
   H2O + 5-Methylthioadenosine <-> 5-Methylthio-D-ribose + Adenine  (cytosol)
   Genes: bkw:BkAM31D_18940 or bfm:BP422_16595 or bpf:BpOF4_12870

15. S-Methyl-5'-Thioadenosine:Phosphate S-Methyl-5-Thio-Alpha-D-Ribosyl-Transferase, EC 2.4.2.28
   methylthioribose-1-phosphate + Adenine -> Phosphate + 5-Methylthioadenosine  (cytosol)
   Genes: thef:E1B22_09150

16. Putrescine Aminopropyltransferase, EC 2.5.1.16
   Putrescine + S-Adenosylmethioninamine <-> Spermidine + H+ + 5-Methylthioadenosine  (cytosol)
   Genes: chy:CHY_1240 or mse:Msed_2253 or bpf:BpOF4_07125

17. S-Adenosylmethioninamine:Spermidine 3-Aminopropyltransferase, EC 2.5.1.16, 2.5.1.22
   Spermine + H+ + 5-Methylthioadenosine <-> Spermidine + S-Adenosylmethioninamine  (cytosol)
   Genes: chy:CHY_1240 or mse:Msed_2253 or bpf:BpOF4_07125

18. ATP:S5-methyl-5-thio-D-ribose 1-phosphotransferase, EC 2.7.1.100
   ATP + 5-Methylthio-D-ribose -> ADP + H+ + methylthioribose-1-phosphate  (cytosol)
   Genes: bcoh:BC6307_09110

19. 5-Methylthio-5-deoxy-D-ribose-1-phosphate ketol-isomerase, EC 5.3.1.23
   methylthioribose-1-phosphate <-> methylthioribulose-1-phosphate  (cytosol)
   Genes: bpf:BpOF4_14665

20. S-Methyl-5-thio-D-ribulose-1-phosphate hydro-lyase, EC 4.2.1.109
   methylthioribulose-1-phosphate -> 2,3-diketo5-methylthio-1-phosphopentane + H2O  (cytosol)
   Genes: bpf:BpOF4_14685

21. 2,3-Diketo-5-Methylthiopentyl-1-Phosphate Keto---Enol-Isomerase, EC 3.1.3.77, 5.3.2.5
   2,3-diketo5-methylthio-1-phosphopentane <-> 2-Hydroxy-3-keto-5-methylthiopentenyl-1-phosphate  (cytosol)
   Genes: far:ABE41_008290 or bpf:BpOF4_14675

22. S-(5-deoxy-D-ribos-5-yl)-L-homocysteine homocysteine-lyase[(4S)-4,5-dihydroxypentan-2,3-dione-forming], EC 4.4.1.21
   S-Ribosylhomocysteine -> N-(3-Oxododecanoyl)homoserine lactone + Homocysteine  (cytosol)
   Genes: bha:BH3353

23. 5-Methyltetrahydropteroyltriglutamate---Homocysteine S-Methyltransferase, EC 2.1.1.14
   Homocysteine + 5-Methyltetrahydropteroyltri-L-glutamate -> L-Methionine + Tetrahydropteroyltri-L-glutamate  (cytosol)
   Genes: bkw:BkAM31D_10640 or lyg:C1N55_02940

24. L-methionine:oxidized-thioredoxin S-oxidoreductase, EC 1.8.4.13, 1.8.4.14
   H2O + L-Methionine + trdox <-> L-Methionine S-oxide + trdrd  (cytosol)
   Genes: lfu:HR49_06255

25. Adenosylmethionine Decarboxylase, EC 4.1.1.50
   S-Adenosyl-L-methionine + H+ -> S-Adenosylmethioninamine + CO2  (cytosol)
   Genes: bpf:BpOF4_03305

26. L-Cysteine Hydrogen-Sulfide-Lyase (Deaminating; Pyruvate-Forming), EC 4.1.99.1, 4.4.1.1, 4.4.1.28
   H2O + L-Cysteine -> H2S + NH3 + Pyruvate + H+  (cytosol)
   Genes: fia:NA23_01565 or bkw:BkAM31D_19280 or fno:Fnod_0217

27. O-Acetyl-L-Homoserine:Hydrogen Sulfide S-(3-Amino-3-Carboxypropyl)Transferase, EC 2.5.1.49, 4.2.99.10
   H2S + O-Acetyl-L-homoserine -> Acetate + Homocysteine  (cytosol)
   Genes: bko:CKF48_03020

28. Homoserine O-Succinyltransferase, EC 2.3.1.46
   Succinyl-CoA + L-Homoserine -> CoA + O-Succinyl-L-homoserine  (cytosol)
   Genes: bpf:BpOF4_19170 or ssyi:EKG83_28255

29. METBALT-RXN, EC 2.5.1.48, 4.3.1.-
   O-Succinyl-L-homoserine + H2O -> NH3 + Succinate + H+ + 2-Oxobutyrate  (cytosol)
   Genes: bkw:BkAM31D_10850 or oih:OB2949

30. Acetyl-CoA:L-homoserine O-acetyltransferase, EC 2.3.1.31
   Acetyl-CoA + L-Homoserine -> CoA + O-Acetyl-L-homoserine  (cytosol)
   Genes: bpf:BpOF4_19170 or ssyi:EKG83_28255

31. 3-Mercaptolactate:NAD+ oxidoreductase, EC 1.1.1.27
   3-Mercaptolactate + NAD <-> NADH + H+ + Mercaptopyruvate  (cytosol)
   Genes: bacw:QR42_01695

32. 1,2-Dihydroxy-5-(Methylthio)Pent-1-En-3-One:Oxygen Oxidoreductase, EC 1.13.11.54
   1,2-dihydroxy-3-keto-5-methylthiopentene + O2 -> Formate + 2 H+ + 4-methylthio 2-oxobutyrate  (cytosol)
   Genes: bpf:BpOF4_14690

33. L-Serine hydro-lyase (deaminating), EC 4.3.1.17
   L-Serine <-> Dehydroalanine + H2O  (cytosol)
   Genes: bpf:BpOF4_00380 or bkw:BkAM31D_14970

34. (R)-2-hydroxyacid:NAD+ oxidoreductase, EC 1.1.1.272, 1.1.1.337
   (2R)-3-Sulfolactate + NAD <-> 3-Sulfopyruvate + NADH + H+  (cytosol)
   Genes: bpf:BpOF4_03355

Subsystem: Cysteine and methionine metabolism